Cardiolipin Biosynthesis CL(10:0/12:0/22:0/i-22:0) (SMP0176660, PW178352)

Organism: Homo sapiens
Category: Metabolic

Description:
Cardiolipin (CL) is an important component of the inner mitochondrial membrane where it constitutes about 20% of the total lipid composition. It is essential for the optimal function of numerous enzymes that are involved in mitochondrial energy metabolism (Wikipedia). Cardiolipin biosynthesis occurs mainly in the mitochondria, but there also exists an alternative synthesis route for CDP-diacylglycerol that takes place in the endoplasmic reticulum. This second route may supplement this pathway. All membrane-localized enzymes are coloured dark green in the image. First, dihydroxyacetone phosphate (or glycerone phosphate) from glycolysis is used by the cytosolic enzyme glycerol-3-phosphate dehydrogenase [NAD(+)] to synthesize sn-glycerol 3-phosphate. Second, the mitochondrial outer membrane enzyme glycerol-3-phosphate acyltransferase esterifies an acyl-group to the sn-1 position of sn-glycerol 3-phosphate to form 1-acyl-sn-glycerol 3-phosphate (lysophosphatidic acid or LPA). Third, the enzyme 1-acyl-sn-glycerol-3-phosphate acyltransferase converts LPA into phosphatidic acid (PA or 1,2-diacyl-sn-glycerol 3-phosphate) by esterifying an acyl-group to the sn-2 position of the glycerol backbone. PA is then transferred to the inner mitochondrial membrane to continue cardiolipin synthesis. Fourth, magnesium-dependent phosphatidate cytidylyltransferase catalyzes the conversion of PA into CDP-diacylglycerol. Fifth, CDP-diacylglycerol--glycerol-3-phosphate 3-phosphatidyltransferase synthesizes phosphatidylglycerophosphate (PGP). Sixth, phosphatidylglycerophosphatase and protein-tyrosine phosphatase dephosphorylates PGP to form phosphatidylglycerol (PG). Last, cardiolipin synthase catalyzes the synthesis of cardiolipin by transferring a phosphatidyl group from a second CDP-diacylglycerol to PG. It requires a divalent metal cation cofactor.

References:
PMID 16678169, PMID 21173190, PMID 22409430, PMID 18238778, PMID 24549054, PMID 7772607, PMID 14702039, PMID 17974005